One subsystem of AGORA 1.03 Bordetella hinzii OH87 BAL007II, a genome-scale metabolic model of Bordetella hinzii OH87 BAL007II: 21 reactions and 32 genes.

1. succinate dehyrdogenase
   FADH2 + Ubiquinone-8 ⇌ FAD + Ubiquinol-8  (cytosol)
   Genes: ((g.240068.CDS.740 or g.240068.CDS.1226) and (g.240068.CDS.923 or g.240068.CDS.1625)) or g.240068.CDS.121 or g.240068.CDS.771

2. 3-Carboxy-1-hydroxypropyl-ThPP:lipoamide
   3-Carboxy-1-hydroxypropyl-ThPP + lipoamide ⇌ S-Succinyldihydrolipoamide + Thiamine diphosphate  (cytosol)
   Genes: g.240068.CDS.246

3. 2-oxoglutarate dehydrogenase
   2-Oxoglutarate + H+ + Thiamine diphosphate → 3-Carboxy-1-hydroxypropyl-ThPP + CO2  (cytosol)
   Genes: g.240068.CDS.246

4. Aconitase, EC 4.2.1.3
   Citrate ⇌ Isocitrate  (cytosol)
   Genes: unknown gene and g.240068.CDS.2535 and unknown gene and (g.240068.CDS.1082 or g.240068.CDS.1880 or g.240068.CDS.900 or g.240068.CDS.2535 or g.240068.CDS.2118) and unknown gene

5. aconitase (half-reaction B, Isocitrate hydro-lyase), EC 4.2.1.3
   cis-Aconitate + H2O ⇌ Isocitrate  (cytosol)
   Genes: g.240068.CDS.2535 and (g.240068.CDS.1082 or g.240068.CDS.900 or g.240068.CDS.2118 or g.240068.CDS.2535 or g.240068.CDS.1880)

6. Isocitrate Dehydrogenase (NADP)
   Isocitrate + NADP+ → 2-Oxoglutarate + CO2 + NADPH  (cytosol)

7. Isocitrate lyase, EC 4.1.3.1
   Isocitrate → glyoxylate + Succinate  (cytosol)
   Genes: g.240068.CDS.2771

8. succinate dehydrogenase, EC 1.3.5.1
   FAD + Succinate ⇌ FADH2 + Fumarate  (cytosol)
   Genes: g.240068.CDS.121 or g.240068.CDS.771 or ((g.240068.CDS.1226 or g.240068.CDS.740) and unknown gene and (g.240068.CDS.923 or g.240068.CDS.1625))

9. fumarate reductase
   Fumarate + Menaquinol 8 → Menaquinone 8 + Succinate  (cytosol)
   Genes: (g.240068.CDS.923 or g.240068.CDS.1625) or (g.240068.CDS.121 and g.240068.CDS.771 and unknown genes or ((g.240068.CDS.740 or g.240068.CDS.1226) and (g.240068.CDS.1625 or g.240068.CDS.923))

10. succinate dehydrogenase (irreversible)
   Ubiquinone-8 + Succinate → Fumarate + Ubiquinol-8  (cytosol)
   Genes: (g.240068.CDS.923 or g.240068.CDS.1625) or unknown genes and g.240068.CDS.121 and g.240068.CDS.771 and unknown gene) or ((g.240068.CDS.1625 or g.240068.CDS.923) and (g.240068.CDS.1226 or g.240068.CDS.740))

11. fumarate reductase, EC 1.3.99.1
   2-Demethylmenaquinol 8 + Fumarate → 2-Demethylmenaquinone 8 + Succinate  (cytosol)
   Genes: (g.240068.CDS.1625 or g.240068.CDS.923) or (g.240068.CDS.121 and g.240068.CDS.771 and unknown genes or ((g.240068.CDS.923 or g.240068.CDS.1625) and (g.240068.CDS.1226 or g.240068.CDS.740))

12. succinyl-CoA synthetase (ADP-forming), EC 6.2.1.5
   ATP + CoA + Succinate ⇌ ADP + phosphate + Succinyl-CoA  (cytosol)
   Genes: g.240068.CDS.1804 and g.240068.CDS.1914

13. succinyl-CoA:enzyme N6-(dihydrolipoyl)lysine S-succinyltransferase, irreversible
   dihydrolipoamide + Succinyl-CoA → S-Succinyldihydrolipoamide + CoA  (cytosol)
   Genes: g.240068.CDS.1111

14. fumarate reductase
   Fumarate + Ubiquinol-8 → Ubiquinone-8 + Succinate  (cytosol)

15. Fumarase, EC 4.2.1.2
   Fumarate + H2O ⇌ (S)-malate(2-)  (cytosol)
   Genes: (g.240068.CDS.1606 or g.240068.CDS.1781 or g.240068.CDS.3338) or g.240068.CDS.3315

16. Malate Dehydrogenase, EC 1.1.1.299, 1.1.1.37
   (S)-malate(2-) + NAD+ ⇌ H+ + NADH + Oxaloacetate  (cytosol)
   Genes: (g.240068.CDS.2691 or g.240068.CDS.245 or g.240068.CDS.3785 or g.240068.CDS.4412) or (g.240068.CDS.2691 or g.240068.CDS.245 or g.240068.CDS.3785 or g.240068.CDS.4412)

17. citrate synthase, EC 2.3.3.1, 2.3.3.16, 2.3.3.3
   Acetyl-CoA + H2O + Oxaloacetate → Citrate + CoA + H+  (cytosol)

18. aconitase (half-reaction A, Citrate hydro-lyase), EC 4.2.1.3
   Citrate ⇌ cis-Aconitate + H2O  (cytosol)
   Genes: g.240068.CDS.2535 and (g.240068.CDS.1082 or g.240068.CDS.900 or g.240068.CDS.2118 or g.240068.CDS.2535 or g.240068.CDS.1880)

19. Citrate Lyase, EC 4.1.3.6
   Citrate → acetate + Oxaloacetate  (cytosol)
   Genes: g.240068.CDS.883 or g.240068.CDS.1498 or g.240068.CDS.3825

20. ITP oxaloacetate carboxy lyase adding ITP phosphoenolpyruvate forming, irreversible
   ITP(3-) + Oxaloacetate → CO2 + IDP(3-) + Phosphoenolpyruvate  (cytosol)
   Genes: g.240068.CDS.1394

21. Oxaloacetate synthase, reversible
   Citrate + CoA + H+ ⇌ Acetyl-CoA + H2O + Oxaloacetate  (cytosol)
   Genes: (g.240068.CDS.220 or g.240068.CDS.1358) or (g.240068.CDS.3845 or g.240068.CDS.2608)

Subsystem: Citric acid cycle